One subsystem of AGORA2 Ureaplasma urealyticum serovar 11 str ATCC 33695, a genome-scale metabolic model of Ureaplasma urealyticum serovar 11 str ATCC 33695, version 2.01: 5 reactions and 7 genes.

1. S-Methyl-3-phospho-1-thio-D-glycerate phosphohydrolase
   H2O + S-Methyl-3-phospho-1-thio-D-glycerate ⇌ H+ + S-Methyl-1-thio-D-glycerate + phosphate  (cytosol)
   Genes: UUR11_RS02345 or WP_004025504.1

2. Thioredoxin reductase (EC 1.8.1.9)
   H+ + NADPH + Oxidized thioredoxin ⇌ NADP+ + Reduced thioredoxin  (cytosol)
   Genes: UUR11_RS03495 or WP_004025629.1 or UUR11_RS01875 or WP_038113222.1

3. Thiosulfate thiol sulfurtransferase
   2 Reduced glutathione + thiosulfate(2-) ⇌ Oxidized glutathione + Hydrogen sulfide + Sulfite  (cytosol)
   Genes: WP_004025870.1

4. Sulfite reductase (ferredoxin), EC 1.8.7.1
   3 Oxidized ferredoxin + 3 H2O + Hydrogen sulfide ⇌ 3 Reduced ferredoxin + 2 H+ + Sulfite  (cytosol)

5. sulfite reductase (NADPH2), EC 1.8.2.2
   3 H2O + Hydrogen sulfide + 3 NADP+ ⇌ 5 H+ + 3 NADPH + Sulfite  (cytosol)

Subsystem: Sulfur metabolism